# RNA degradation - Burkholderia pseudomallei MSHR520
KEGG pathway bpsd03018
Organism: Burkholderia pseudomallei MSHR520 (Prokaryotes > Bacteria > Betaproteobacteria > Burkholderia)
The steps and any description are KEGG's general ones. This genome's genes are matched to them by orthology.
Class: Genetic Information Processing > Folding, sorting and degradation

The correct processing, quality control and turnover of cellular RNA molecules are critical to many aspects in the expression of genetic information. In eukaryotes, two major pathways of mRNA decay exist and both pathways are initiated by poly(A) shortening of the mRNA. In the 5' to 3' pathway, this is followed by decapping which then permits the 5' to 3' exonucleolytic degradation of transcripts. In the 3' to 5' pathway, the exosome, a large multisubunit complex, plays a key role. The exosome exists in archaeal cells, too. In bacteria, endoribonuclease E, a key enzyme involved in RNA decay and processing, organizes a protein complex called degradosome. RNase E or R interacts with the phosphate-dependent exoribonuclease polynucleotide phosphorylase, DEAD-box helicases, and additional factors in the RNA-degrading complex.

[Genes]
* BBX_836: NUDIX domain protein [K08311; EC 3.6.1.-]
* BBX_1390: ribonuclease, Rne/Rng family domain protein [K08300; EC 3.1.26.12]
* eno (BBX_1620): phosphopyruvate hydratase [K01689; EC 4.2.1.11]
* pnp (BBX_2762): polyribonucleotide nucleotidyltransferase [K00962; EC 2.7.7.8]
* BBX_2860: DEAD/DEAH box helicase family protein [K11927; EC 5.6.2.7]
* BBX_3256: hypothetical protein [K11927; EC 5.6.2.7]
* rnr (BBX_2344): ribonuclease R [K12573; EC 3.1.13.1]
* recQ (BBX_570): ATP-dependent DNA helicase RecQ [K03654; EC 5.6.2.4]
* rho (BBX_1976): transcription termination factor Rho [K03628]
* dnaK (BBX_1017): chaperone protein DnaK [K04043]
* groL (BBX_1148): chaperonin GroL [K04077; EC 5.6.1.7]
* groL (BBX_5541): chaperonin GroL [K04077; EC 5.6.1.7]
* groL (BBX_920): chaperonin GroL [K04077; EC 5.6.1.7]
* hfq (BBX_1999): RNA chaperone Hfq [K03666]
* hfq (BBX_2358): RNA chaperone Hfq [K03666]
* ppk1 (BBX_2590): polyphosphate kinase 1 [K00937; EC 2.7.4.1]
* ppk2 (BBX_3739): polyphosphate kinase 2 [K22468; EC 2.7.4.34]
* pcnB (BBX_1023): poly(A) polymerase family protein [K00970; EC 2.7.7.19]
